athaliana (AuReMe/aureme_docker): Phenylalanine metabolism
Organism: an organism or community that the file does not name
7 reactions and 132 genes.

1. aspartate aminotransferase, cytoplasmic isozyme 2 / transaminase A (ASP4) (R00694_c), EC 2.6.1.1, 2.6.1.5, 2.6.1.57, 2.6.1.9
   L-Phenylalanine + 2-Oxoglutarate_c <=> Phenylpyruvate + L-Glutamate_c  (cytosol)
   Genes: P46646_AT1G62800 or F4I0D4_AT1G62800 or Q0WSV8_AT1G62800 or P0DI07_AT1G71920 or A8MRI5_AT1G71920 or F4IBL7_AT1G71920 or B9DHD3_AT1G71920 or P46643_AT2G30970 or Q56YR4_AT2G30970 or P46248_AT4G31990 or B9DG21_AT4G31990 or F4JTH0_AT4G31990 or B9DGA8_AT4G31990 or Q56WQ1_AT4G31990 or P46644_AT5G11520 or P46645_AT5G19550 or Q1EBW2_AT5G19550 or Q8L7N7_AT5G19550 or Q9FN30_AT5G53970

2. 4-hydroxyphenylpyruvate dioxygenase (HPD) (R01372_c), EC 1.13.11.27
   Phenylpyruvate + Oxygen_c => 2-Hydroxyphenylacetate + CO2_c  (cytosol)
   Genes: P93836_AT1G06570 or F4IDP2_AT1G06570 or Q8L7E8_AT1G06570

3. phenylalanine ammonia-lyase 1 (PAL1) (R00697_c), EC 4.3.1.24, 4.3.1.25
   L-Phenylalanine <=> trans-Cinnamate + NH3_c  (cytosol)
   Genes: P35510_AT2G37040 or Q56WV3_AT2G37040 or Q56Z45_AT2G37040 or Q9SS45_AT3G10340 or P45724_AT3G53260 or B9DHX2_AT3G53260 or P45725_AT5G04230 or F4JW69_AT5G04230

4. trans-cinnamate 4-monooxygenase / cinnamic acid 4-hydroxylase (C4H) (CA4H) / cytochrome P450 73 (CYP73) (CYP73A5) (R02253_c), EC 1.14.13.11
   trans-Cinnamate + Oxygen_c + NADPH + H+_c => 4-Coumarate + NADP+ + H2O_c  (cytosol)
   Genes: P92994_AT2G30490 or B1GV49_AT2G30490 or B1GV37_AT2G30490

5. copper amine oxidase, putative (R02613_c), EC 1.4.3.21, 1.4.3.4
   Phenethylamine + Oxygen_c + H2O_c => Phenylacetaldehyde + NH3_c + H2O2  (cytosol)
   Genes: Q8L866_AT2G42490 or Q9SLB1_AT2G42490 or Q56W61_AT2G42490 or Q9M2B9_AT3G43670 or O23349_AT4G14940 or O48552_AT4G14940

6. peroxidase, putative (R00698_c), EC 1.11.1.7
   L-Phenylalanine => 2-Phenylacetamide  (cytosol)
   Genes: O23044_AT1G05260 or Q0WSR2_AT1G05260 or Q9LE15_AT1G14540 or Q9M9Q9_AT1G14550 or O48677_AT1G24110 or Q9SY33_AT1G30870 or Q9LNL0_AT1G34510 or Q0WRX6_AT1G34510 or Q96512_AT1G44970 or Q0WR53_AT1G44970 or Q9FX85_AT1G49570 or Q96519_AT1G68850 or Q682W9_AT1G68850 or Q96520_AT1G71695 or Q570F0_AT1G71695 or Q9SI17_AT2G18140 or Q9SI16_AT2G18150 or Q96518_AT2G18980 or Q0WTC2_AT2G18980 or Q9SJZ2_AT2G22420 or Q9SK52_AT2G24800 or B0LL85_AT2G24800 or O22959_AT2G34060 or Q42580_AT2G37130 or F4IQ05_AT2G37130 or Q56YB6_AT2G37130 or P24102_AT2G38380 or Q0WLG9_AT2G38380 or Q56YT4_AT2G38380 or O80912_AT2G38390 or Q9ZV04_AT2G39040 or Q67Z30_AT2G39040 or O80822_AT2G41480 or O22862_AT2G43480 or Q43735_AT3G01190 or Q9SS67_AT3G03670 or Q680D7_AT3G03670 or Q9LSP0_AT3G17070 or Q9LSY7_AT3G21770 or Q9LHA7_AT3G28200 or P24101_AT3G49110 or Q9SMU8_AT3G49120 or Q96510_AT3G49960 or Q0WTI3_AT3G49960 or Q9LDN9_AT4G08770 or Q9LDA4_AT4G08780 or Q9SUT2_AT4G11290 or Q56XN0_AT4G11290 or O23474_AT4G16270 or O23609_AT4G17690 or Q9SB81_AT4G21960 or Q93V93_AT4G26010 or Q96522_AT4G30170 or O81772_AT4G31760 or Q9SZB9_AT4G33420 or Q67XK7_AT4G33420 or O23237_AT4G36430 or Q43731_AT4G37520 or F4JS33_AT4G37520 or Q9SZE7_AT4G37530 or A8MRF4_AT4G37530 or C0Z2R5_AT4G37530 or Q9FLC0_AT5G05340 or Q42578_AT5G06720 or Q9FG34_AT5G06730 or Q96509_AT5G14130 or Q9LXG3_AT5G15180 or Q0WR91_AT5G15180 or Q43729_AT5G17820 or Q53YQ5_AT5G17820 or P59120_AT5G19880 or Q1PDU6_AT5G19880 or Q39034_AT5G19890 or Q9FMR0_AT5G22410 or Q67ZE7_AT5G22410 or Q9FLV5_AT5G24070 or Q9FL16_AT5G40150 or Q24JM5_AT5G40150 or Q43872_AT5G42180 or Q56ZQ1_AT5G42180 or Q9FJR1_AT5G47000 or Q9LT91_AT5G51890 or Q9LVL2_AT5G58390 or Q8GYC6_AT5G58390 or Q9LVL1_AT5G58400 or Q96511_AT5G64100 or Q9FMI7_AT5G64110 or Q43387_AT5G64120 or Q9FJZ9_AT5G66390 or Q0WT45_AT5G66390 or Q43873_AT5G67400 or A3KPG1_AT5G67400

7. branched chain alpha-keto acid dehydrogenase E2 subunit (din3) (R05841_c), EC 2.3.1.-
   Phenylacetyl-CoA + Glycine_c <=> Phenylacetylglycine + CoA_c  (cytosol)
   Genes: A7UL74_AT4G31400